One subsystem of MegaModel for ASV00053 from 10 GCFs (ModelSEED/ProjectNotebooks), a genome-scale metabolic model of an organism or community that the file does not name: 6 reactions and 9 genes.
The model file names no subsystems; reactions are grouped by the subsystem or pathway that their identifiers have in BiGG, VMH, KEGG or MetaCyc, so a group may be only a fragment of its pathway.

1. dCMP deaminase irreversible
   dCMP + Water + proton → dUMP + Ammonium  (cytosol)
   Genes: SPAF_RS04370

2. dCTP aminohydrolase (dUMP-forming)
   dCTP + 2 Water → dUMP + Ammonium + Diphosphate  (cytosol)
   Genes: SPAF_RS06195 or WP_014713450.1 or WP_014712962.1

3. NAD dependent dihydoorotic acid dehydrogenase
   (S)-dihydroorotate + Nicotinamide adenine dinucleotide → proton + Nicotinamide adenine dinucleotide - reduced + Orotate  (cytosol)
   Genes: 1114965.3.916_10.peg

4. pyrimidine nucleoside phosphorylase cytosine, EC 2.4.2.2
   cytosine + alpha-D-Ribose 1-phosphate ⇌ Cytidine + hydrogenphosphate  (cytosol)
   Genes: SPAF_RS06205 or WP_014713452.1

5. 5, 6-Dihydrouracil:NAD+ Oxidoreductase, EC 1.3.1.1
   5,6-dihydrouracil + Nicotinamide adenine dinucleotide → proton + Nicotinamide adenine dinucleotide - reduced + uracil  (cytosol)
   Genes: SPAF_RS04470 or WP_041826280.1

6. 5, 6-Dihydrothymine:NAD+ Oxidoreductase, EC 1.3.1.1
   Thymine + proton + Nicotinamide adenine dinucleotide - reduced → 5,6-dihydrothymine + Nicotinamide adenine dinucleotide  (cytosol)
   Genes: WP_041826280.1 or SPAF_RS04470

Subsystem: Pyrimidine catabolism